Cardiolipin Biosynthesis CL(18:1(9Z)/20:5(5Z,8Z,11Z,14Z,17Z)/16:1(9Z)/18:4(6Z,9Z,12Z,15Z)) (SMP0654642)

Organism: Rattus norvegicus
Category: Metabolite Pathway / Metabolic

Summary
Cardiolipin (CL) is an important component of the inner mitochondrial membrane where it constitutes about 20% of the total lipid composition. It is essential for the optimal function of numerous enzymes that are involved in mitochondrial energy metabolism (Wikipedia). Cardiolipin biosynthesis occurs mainly in the mitochondria, but there also exists an alternative synthesis route for CDP-diacylglycerol that takes place in the endoplasmic reticulum. This second route may supplement this pathway. All membrane-localized enzymes are coloured dark green in the image. First, dihydroxyacetone phosphate (or glycerone phosphate) from glycolysis is used by the cytosolic enzyme glycerol-3-phosphate dehydrogenase [NAD(+)] to synthesize sn-glycerol 3-phosphate. Second, the mitochondrial outer membrane enzyme glycerol-3-phosphate acyltransferase esterifies an acyl-group to the sn-1 position of sn-glycerol 3-phosphate to form 1-acyl-sn-glycerol 3-phosphate (lysophosphatidic acid or LPA). Third, the enzyme 1-acyl-sn-glycerol-3-phosphate acyltransferase converts LPA into phosphatidic acid (PA or 1,2-diacyl-sn-glycerol 3-phosphate) by esterifying an acyl-group to the sn-2 position of the glycerol backbone. PA is then transferred to the inner mitochondrial membrane to continue cardiolipin synthesis. Fourth, magnesium-dependent phosphatidate cytidylyltransferase catalyzes the conversion of PA into CDP-diacylglycerol. Fifth, CDP-diacylglycerol--glycerol-3-phosphate 3-phosphatidyltransferase synthesizes phosphatidylglycerophosphate (PGP). Sixth, phosphatidylglycerophosphatase and protein-tyrosine phosphatase dephosphorylates PGP to form phosphatidylglycerol (PG). Last, cardiolipin synthase catalyzes the synthesis of cardiolipin by transferring a phosphatidyl group from a second CDP-diacylglycerol to PG. It requires a divalent metal cation cofactor.

References
PMID 15057822, PMID 22673903, PMID 15489334, PMID 15632090